# DNA replication - Chlamydia trachomatis D/SotonD6
KEGG pathway ctrt03030
Organism: Chlamydia trachomatis D/SotonD6 (Prokaryotes > Bacteria > Chlamydiota > Chlamydia)
Genes are placed on KEGG's reference pathway by orthology. The organism may not use every step.
Class: Genetic Information Processing > Replication and repair

[Genes]
* SOTOND6_00270: DNA polymerase III subunit epsilon [K02342; EC 2.7.7.7]
* SOTOND6_00567: DNA polymerase III subunit epsilon [K02342; EC 2.7.7.7]
* SOTOND6_00577: DNA polymerase III subunit alpha [K02337; EC 2.7.7.7]
* SOTOND6_00192: DNA polymerase III subunit delta' [K02343; EC 2.7.7.7]
* SOTOND6_00349: DNA polymerase III subunits gamma and tau [K02343; EC 2.7.7.7]
* SOTOND6_00049: hypothetical protein [K02340; EC 2.7.7.7]
* SOTOND6_00078: DNA polymerase III subunit beta [K02338; EC 2.7.7.7]
* SOTOND6_00527: replicative DNA helicase [K02314; EC 5.6.2.3]
* SOTOND6_p3: putative helicase, DnaB family [K02314; EC 5.6.2.3]
* SOTOND6_00845: DNA primase [K02316; EC 2.7.7.101]
* SOTOND6_00046: single-stranded DNA-binding protein [K03111]
* SOTOND6_00031: ribonuclease HII [K03470; EC 3.1.26.4]
* SOTOND6_00009: ribonuclease HIII [K03471; EC 3.1.26.4]
* SOTOND6_00150: NAD-dependent DNA ligase LigA [K01972; EC 6.5.1.2]
